A KEGG organism pathway
Organism: Geodermatophilus sp. DSM 44513
The steps and any description are KEGG's general ones. This genome's genes are matched to them by orthology.
Only part of this genome's gene assignments is listed here.

Reaction sequence 1 (genes listed for only part of it)
Step 1: Glycine + Lipoylprotein => [Protein]-S8-aminomethyldihydrolipoyllysine + CO2. Reaction R03425.
Step 2: [Protein]-S8-aminomethyldihydrolipoyllysine + Tetrahydrofolate <=> Dihydrolipoylprotein + 5,10-Methylenetetrahydrofolate + Ammonia (R04125, EC 2.1.2.10). Catalysed by glycine cleavage system T protein (aminomethyltransferase): gcvT (RTG05_08350).
Step 3: Dihydrolipoylprotein => Lipoylprotein. Dihydrolipoylprotein + NAD+ <=> Lipoylprotein + NADH + H+ (R03815, EC 1.8.1.4). Catalysed by dihydrolipoyl dehydrogenase: lpdA (RTG05_08335).
Step 4: From the substrate of step 2: Glycine + Tetrahydrofolate => Ammonia + 5,10-Methylenetetrahydrofolate. Glycine + Tetrahydrofolate + NAD+ <=> 5,10-Methylenetetrahydrofolate + Ammonia + CO2 + NADH + H+ (R01221, EC 1.4.1.27). Catalysed by dihydrolipoyl dehydrogenase: lpdA; glycine cleavage system T protein (aminomethyltransferase): gcvT.

Reaction sequence 2 (genes listed for only part of it)
Step 1: beta-D-Glucose 6-phosphate => D-Glucono-1,5-lactone 6-phosphate. Reaction R02736 or R10907.
Step 2: D-Glucono-1,5-lactone 6-phosphate => 6-Phospho-D-gluconate. Reaction R02035.
Step 3: 6-Phospho-D-gluconate => D-Ribulose 5-phosphate. 6-Phospho-D-gluconate + NADP+ <=> D-Ribulose 5-phosphate + CO2 + NADPH + H+ (R01528, EC 1.1.1.44). Catalysed by 6-phosphogluconate dehydrogenase: gnd (RTG05_00015). Alternatively: 6-Phospho-D-gluconate + NAD+ <=> D-Ribulose 5-phosphate + CO2 + NADH + H+ (R10221, EC 1.1.1.343). Catalysed by 6-phosphogluconate dehydrogenase: gnd.

Further reactions
- (R)-Methylmalonyl-CoA <=> Succinyl-CoA (R00833, EC 5.4.99.2). Catalysed by methylmalonyl-CoA mutase: scpA (RTG05_17825).
- Succinate <=> Succinyl-CoA. ATP + Succinate + CoA <=> ADP + Orthophosphate + Succinyl-CoA (R00405, EC 6.2.1.5). Catalysed by succinyl-CoA synthetase alpha subunit: sucD (RTG05_18065).
- Phosphoenolpyruvate => Pyruvate. ATP + Pyruvate <=> ADP + Phosphoenolpyruvate (R00200, EC 2.7.1.40). Catalysed by pyruvate kinase: pyk (RTG05_09035).
- Pyruvate => Acetyl-CoA. Pyruvate + CoA + NAD+ <=> Acetyl-CoA + CO2 + NADH + H+ (R00209, EC 1.2.1.104). Catalysed by dihydrolipoyl dehydrogenase: lpdA.
- 2-Oxoglutarate => Succinyl-CoA. 2-Oxoglutarate + CoA + NAD+ <=> Succinyl-CoA + CO2 + NADH + H+ (R08549, EC 1.2.1.105). Catalysed by dihydrolipoyl dehydrogenase: lpdA.
- L-Serine => Ammonia + Pyruvate. L-Serine <=> Pyruvate + Ammonia (R00220, EC 4.3.1.19). Catalysed by threonine dehydratase: ilvA (RTG05_03950), ilvA (RTG05_13960).
- Formaldehyde => Formate. Formaldehyde + NAD+ + H2O <=> Formate + NADH + H+ (R00604, EC 1.2.1.46). Catalysed by glutathione-independent formaldehyde dehydrogenase: fdhA (RTG05_21650).

Name of this pathway: Carbon metabolism - Geodermatophilus sp. DSM 44513
KEGG pathway geod01200
Class: Pathway map
